One subsystem of EMBL GEMs Paeniclostridium sordellii CBA7122, a genome-scale metabolic model of Paeniclostridium sordellii CBA7122: 5 reactions and 5 genes.
The model file names no subsystems; reactions are grouped by the subsystem or pathway that their identifiers have in BiGG, VMH, KEGG or MetaCyc, so a group may be only a fragment of its pathway.

1. Histidase r, EC 4.3.1.3
   L-Histidine → Ammonium + Urocanate  (cytosol)
   Genes: WP_057575677.1

2. Urocanase, EC 4.2.1.49
   H2O + Urocanate → 4-Imidazolone-5-propanoate  (cytosol)
   Genes: WP_057580726.1

3. Imidazolonepropionase, EC 3.5.2.7
   H2O + 4-Imidazolone-5-propanoate → H+ + N-Formimidoyl-L-glutamate  (cytosol)
   Genes: WP_057537037.1 or WP_057575684.1

4. N-Formyl-L-glutamate amidohydrolase, EC 3.5.1.68
   H2O + N-Formyl-L-glutamate → Formate + L-Glutamate + 2 H+  (cytosol)

5. Phosphoribosylpyrophosphate synthetase, EC 2.7.6.1
   ATP + Alpha-D-Ribose 5-phosphate ⇌ AMP + H+ + 5-Phospho-alpha-D-ribose 1-diphosphate  (cytosol)
   Genes: ATCC9714_RS00545

Subsystem: Histidine metabolism